Pathway: Metabolic pathways - Burkholderia sp. JP2-270 (part 1 of 11)
KEGG pathway burk01100
Organism: Burkholderia sp. JP2-270 (Prokaryotes > Bacteria > Betaproteobacteria > Burkholderia)
Projected from a reference pathway through KEGG orthologs, so not all of it need apply to this organism.
Class: Pathway map

Fatty acid biosynthesis, elongation (module M00083, complete in this genome):
1. Acetyl-[acyl-carrier protein] + Malonyl-[acyl-carrier protein] <=> Acetoacetyl-[acp]. Acetyl-[acyl-carrier protein] + Malonyl-[acyl-carrier protein] <=> Acetoacetyl-[acp] + CO2 + Acyl-carrier protein (R04355, EC 2.3.1.179, 2.3.1.41). Catalysed by 3-oxoacyl-[acyl-carrier-protein] synthase I: DM992_06115; 3-oxoacyl-[acyl-carrier-protein] synthase II: fabF (DM992_15970).
2. Acetoacetyl-[acp] <=> (3R)-3-Hydroxybutanoyl-[acyl-carrier protein]. (3R)-3-Hydroxybutanoyl-[acyl-carrier protein] + NADP+ <=> Acetoacetyl-[acp] + NADPH + H+ (R04533, EC 1.1.1.100). Catalysed by 3-oxoacyl-[acyl-carrier protein] reductase: DM992_06155, DM992_07705, DM992_08025, DM992_08195, DM992_08590, DM992_14405, fabG (DM992_15980), DM992_21495, DM992_27005, DM992_28735, DM992_32565.
3. (3R)-3-Hydroxybutanoyl-[acyl-carrier protein] <=> But-2-enoyl-[acyl-carrier protein]. (3R)-3-Hydroxybutanoyl-[acyl-carrier protein] <=> But-2-enoyl-[acyl-carrier protein] + H2O (R04428, EC 4.2.1.59). Catalysed by 3-hydroxyacyl-[acyl-carrier-protein] dehydratase: fabZ (DM992_10325), fabZ (DM992_39125).
4. But-2-enoyl-[acyl-carrier protein] <=> Butyryl-[acp]. Butyryl-[acp] + NAD+ <=> But-2-enoyl-[acyl-carrier protein] + NADH + H+ (R04429, EC 1.3.1.9). Catalysed by enoyl-[acyl-carrier protein] reductase I: DM992_21850; enoyl-[acyl-carrier protein] reductase / trans-2-enoyl-CoA reductase (NAD+): DM992_24790. Alternatively: Butyryl-[acp] + NADP+ <=> But-2-enoyl-[acyl-carrier protein] + NADPH + H+ (R04430, EC 1.3.1.10). Catalysed by enoyl-[acyl-carrier protein] reductase I: DM992_21850.
5. Butyryl-[acp] + Malonyl-[acyl-carrier protein] <=> 3-Oxohexanoyl-[acp]. Butyryl-[acp] + Malonyl-[acyl-carrier protein] <=> 3-Oxohexanoyl-[acp] + CO2 + Acyl-carrier protein (R04952, EC 2.3.1.179, 2.3.1.41). Catalysed by 3-oxoacyl-[acyl-carrier-protein] synthase I: DM992_06115; 3-oxoacyl-[acyl-carrier-protein] synthase II: fabF.
6. 3-Oxohexanoyl-[acp] <=> (3R)-3-Hydroxyhexanoyl-[acyl-carrier protein]. (3R)-3-Hydroxyhexanoyl-[acyl-carrier protein] + NADP+ <=> 3-Oxohexanoyl-[acp] + NADPH + H+ (R04953, EC 1.1.1.100). Catalysed by 3-oxoacyl-[acyl-carrier protein] reductase: DM992_06155, DM992_07705, DM992_08025, DM992_08195, DM992_08590, DM992_14405, fabG, DM992_21495, DM992_27005, DM992_28735, DM992_32565.
7. (3R)-3-Hydroxyhexanoyl-[acyl-carrier protein] <=> trans-Hex-2-enoyl-[acp]. (3R)-3-Hydroxyhexanoyl-[acyl-carrier protein] <=> trans-Hex-2-enoyl-[acp] + H2O (R04954, EC 4.2.1.59). Catalysed by 3-hydroxyacyl-[acyl-carrier-protein] dehydratase: fabZ.
8. trans-Hex-2-enoyl-[acp] <=> Hexanoyl-[acp]. Hexanoyl-[acp] + NAD+ <=> trans-Hex-2-enoyl-[acp] + NADH + H+ (R04955, EC 1.3.1.9). Catalysed by enoyl-[acyl-carrier protein] reductase I: DM992_21850; enoyl-[acyl-carrier protein] reductase / trans-2-enoyl-CoA reductase (NAD+): DM992_24790. Alternatively: Hexanoyl-[acp] + NADP+ <=> trans-Hex-2-enoyl-[acp] + NADPH + H+ (R04956, EC 1.3.1.10). Catalysed by enoyl-[acyl-carrier protein] reductase I: DM992_21850.
9. Hexanoyl-[acp] + Malonyl-[acyl-carrier protein] <=> 3-Oxooctanoyl-[acp]. Hexanoyl-[acp] + Malonyl-[acyl-carrier protein] <=> 3-Oxooctanoyl-[acp] + CO2 + Acyl-carrier protein (R04957, EC 2.3.1.179, 2.3.1.41). Catalysed by 3-oxoacyl-[acyl-carrier-protein] synthase I: DM992_06115; 3-oxoacyl-[acyl-carrier-protein] synthase II: fabF.
10. 3-Oxooctanoyl-[acp] <=> (3R)-3-Hydroxyoctanoyl-[acyl-carrier protein]. (3R)-3-Hydroxyoctanoyl-[acyl-carrier protein] + NADP+ <=> 3-Oxooctanoyl-[acp] + NADPH + H+ (R04536, EC 1.1.1.100). Catalysed by 3-oxoacyl-[acyl-carrier protein] reductase: DM992_06155, DM992_07705, DM992_08025, DM992_08195, DM992_08590, DM992_14405, fabG, DM992_21495, DM992_27005, DM992_28735, DM992_32565.
11. (3R)-3-Hydroxyoctanoyl-[acyl-carrier protein] <=> trans-Oct-2-enoyl-[acp]. (3R)-3-Hydroxyoctanoyl-[acyl-carrier protein] <=> trans-Oct-2-enoyl-[acp] + H2O (R04537, EC 4.2.1.59). Catalysed by 3-hydroxyacyl-[acyl-carrier-protein] dehydratase: fabZ.
12. trans-Oct-2-enoyl-[acp] <=> Octanoyl-[acp]. Octanoyl-[acp] + NAD+ <=> trans-Oct-2-enoyl-[acp] + NADH + H+ (R04958, EC 1.3.1.9). Catalysed by enoyl-[acyl-carrier protein] reductase I: DM992_21850; enoyl-[acyl-carrier protein] reductase / trans-2-enoyl-CoA reductase (NAD+): DM992_24790. Alternatively: Octanoyl-[acp] + NADP+ <=> trans-Oct-2-enoyl-[acp] + NADPH + H+ (R04959, EC 1.3.1.10). Catalysed by enoyl-[acyl-carrier protein] reductase I: DM992_21850.
13. Octanoyl-[acp] + Malonyl-[acyl-carrier protein] <=> 3-Oxodecanoyl-[acp]. Octanoyl-[acp] + Malonyl-[acyl-carrier protein] <=> 3-Oxodecanoyl-[acp] + CO2 + Acyl-carrier protein (R04960, EC 2.3.1.179, 2.3.1.41). Catalysed by 3-oxoacyl-[acyl-carrier-protein] synthase I: DM992_06115; 3-oxoacyl-[acyl-carrier-protein] synthase II: fabF.
14. 3-Oxodecanoyl-[acp] <=> (3R)-3-Hydroxydecanoyl-[acyl-carrier protein]. (3R)-3-Hydroxydecanoyl-[acyl-carrier protein] + NADP+ <=> 3-Oxodecanoyl-[acp] + NADPH (R04534, EC 1.1.1.100). Catalysed by 3-oxoacyl-[acyl-carrier protein] reductase: DM992_06155, DM992_07705, DM992_08025, DM992_08195, DM992_08590, DM992_14405, fabG, DM992_21495, DM992_27005, DM992_28735, DM992_32565.
15. (3R)-3-Hydroxydecanoyl-[acyl-carrier protein] <=> trans-Dec-2-enoyl-[acp]. (3R)-3-Hydroxydecanoyl-[acyl-carrier protein] <=> trans-Dec-2-enoyl-[acp] + H2O (R04535, EC 4.2.1.59). Catalysed by 3-hydroxyacyl-[acyl-carrier-protein] dehydratase: fabZ.
16. trans-Dec-2-enoyl-[acp] <=> Decanoyl-[acp]. Decanoyl-[acp] + NAD+ <=> trans-Dec-2-enoyl-[acp] + NADH + H+ (R04961, EC 1.3.1.9). Catalysed by enoyl-[acyl-carrier protein] reductase I: DM992_21850; enoyl-[acyl-carrier protein] reductase / trans-2-enoyl-CoA reductase (NAD+): DM992_24790. Alternatively: Decanoyl-[acp] + NADP+ <=> trans-Dec-2-enoyl-[acp] + NADPH + H+ (R04962, EC 1.3.1.10). Catalysed by enoyl-[acyl-carrier protein] reductase I: DM992_21850.
17. Decanoyl-[acp] + Malonyl-[acyl-carrier protein] <=> 3-Oxododecanoyl-[acp]. Decanoyl-[acp] + Malonyl-[acyl-carrier protein] <=> 3-Oxododecanoyl-[acp] + CO2 + Acyl-carrier protein (R04963, EC 2.3.1.179, 2.3.1.41). Catalysed by 3-oxoacyl-[acyl-carrier-protein] synthase I: DM992_06115; 3-oxoacyl-[acyl-carrier-protein] synthase II: fabF.
18. 3-Oxododecanoyl-[acp] <=> (3R)-3-Hydroxydodecanoyl-[acyl-carrier protein]. (3R)-3-Hydroxydodecanoyl-[acyl-carrier protein] + NADP+ <=> 3-Oxododecanoyl-[acp] + NADPH + H+ (R04964, EC 1.1.1.100). Catalysed by 3-oxoacyl-[acyl-carrier protein] reductase: DM992_06155, DM992_07705, DM992_08025, DM992_08195, DM992_08590, DM992_14405, fabG, DM992_21495, DM992_27005, DM992_28735, DM992_32565.
19. (3R)-3-Hydroxydodecanoyl-[acyl-carrier protein] <=> trans-Dodec-2-enoyl-[acp]. (3R)-3-Hydroxydodecanoyl-[acyl-carrier protein] <=> trans-Dodec-2-enoyl-[acp] + H2O (R04965, EC 4.2.1.59). Catalysed by 3-hydroxyacyl-[acyl-carrier-protein] dehydratase: fabZ.
20. trans-Dodec-2-enoyl-[acp] <=> Dodecanoyl-[acyl-carrier protein]. Dodecanoyl-[acyl-carrier protein] + NAD+ <=> trans-Dodec-2-enoyl-[acp] + NADH + H+ (R04724, EC 1.3.1.9). Catalysed by enoyl-[acyl-carrier protein] reductase I: DM992_21850; enoyl-[acyl-carrier protein] reductase / trans-2-enoyl-CoA reductase (NAD+): DM992_24790. Alternatively: Dodecanoyl-[acyl-carrier protein] + NADP+ <=> trans-Dodec-2-enoyl-[acp] + NADPH + H+ (R04725, EC 1.3.1.10). Catalysed by enoyl-[acyl-carrier protein] reductase I: DM992_21850.
21. Dodecanoyl-[acyl-carrier protein] + Malonyl-[acyl-carrier protein] <=> 3-Oxotetradecanoyl-[acp]. Dodecanoyl-[acyl-carrier protein] + Malonyl-[acyl-carrier protein] <=> 3-Oxotetradecanoyl-[acp] + CO2 + Acyl-carrier protein (R04726, EC 2.3.1.179, 2.3.1.41). Catalysed by 3-oxoacyl-[acyl-carrier-protein] synthase I: DM992_06115; 3-oxoacyl-[acyl-carrier-protein] synthase II: fabF.
22. 3-Oxotetradecanoyl-[acp] <=> (3R)-3-Hydroxytetradecanoyl-[acyl-carrier protein]. (3R)-3-Hydroxytetradecanoyl-[acyl-carrier protein] + NADP+ <=> 3-Oxotetradecanoyl-[acp] + NADPH + H+ (R04566, EC 1.1.1.100). Catalysed by 3-oxoacyl-[acyl-carrier protein] reductase: DM992_06155, DM992_07705, DM992_08025, DM992_08195, DM992_08590, DM992_14405, fabG, DM992_21495, DM992_27005, DM992_28735, DM992_32565.
23. (3R)-3-Hydroxytetradecanoyl-[acyl-carrier protein] <=> trans-Tetradec-2-enoyl-[acp]. (3R)-3-Hydroxytetradecanoyl-[acyl-carrier protein] <=> trans-Tetradec-2-enoyl-[acp] + H2O (R04568, EC 4.2.1.59). Catalysed by 3-hydroxyacyl-[acyl-carrier-protein] dehydratase: fabZ.
24. trans-Tetradec-2-enoyl-[acp] <=> Tetradecanoyl-[acp]. Tetradecanoyl-[acp] + NAD+ <=> trans-Tetradec-2-enoyl-[acp] + NADH + H+ (R04966, EC 1.3.1.9). Catalysed by enoyl-[acyl-carrier protein] reductase I: DM992_21850; enoyl-[acyl-carrier protein] reductase / trans-2-enoyl-CoA reductase (NAD+): DM992_24790. Alternatively: Tetradecanoyl-[acp] + NADP+ <=> trans-Tetradec-2-enoyl-[acp] + NADPH + H+ (R04967, EC 1.3.1.10). Catalysed by enoyl-[acyl-carrier protein] reductase I: DM992_21850.
25. Tetradecanoyl-[acp] + Malonyl-[acyl-carrier protein] <=> 3-Oxohexadecanoyl-[acp]. Tetradecanoyl-[acp] + Malonyl-[acyl-carrier protein] <=> 3-Oxohexadecanoyl-[acp] + CO2 + Acyl-carrier protein (R04968, EC 2.3.1.179, 2.3.1.41). Catalysed by 3-oxoacyl-[acyl-carrier-protein] synthase I: DM992_06115; 3-oxoacyl-[acyl-carrier-protein] synthase II: fabF.
26. 3-Oxohexadecanoyl-[acp] <=> (3R)-3-Hydroxypalmitoyl-[acyl-carrier protein]. (3R)-3-Hydroxypalmitoyl-[acyl-carrier protein] + NADP+ <=> 3-Oxohexadecanoyl-[acp] + NADPH + H+ (R04543, EC 1.1.1.100). Catalysed by 3-oxoacyl-[acyl-carrier protein] reductase: DM992_06155, DM992_07705, DM992_08025, DM992_08195, DM992_08590, DM992_14405, fabG, DM992_21495, DM992_27005, DM992_28735, DM992_32565.
27. (3R)-3-Hydroxypalmitoyl-[acyl-carrier protein] <=> trans-Hexadec-2-enoyl-[acp]. (3R)-3-Hydroxypalmitoyl-[acyl-carrier protein] <=> trans-Hexadec-2-enoyl-[acp] + H2O (R04544, EC 4.2.1.59). Catalysed by 3-hydroxyacyl-[acyl-carrier-protein] dehydratase: fabZ.
28. trans-Hexadec-2-enoyl-[acp] <=> Hexadecanoyl-[acp]. Hexadecanoyl-[acp] + NAD+ <=> trans-Hexadec-2-enoyl-[acp] + NADH + H+ (R04969, EC 1.3.1.9). Catalysed by enoyl-[acyl-carrier protein] reductase I: DM992_21850; enoyl-[acyl-carrier protein] reductase / trans-2-enoyl-CoA reductase (NAD+): DM992_24790. Alternatively: Hexadecanoyl-[acp] + NADP+ <=> trans-Hexadec-2-enoyl-[acp] + NADPH + H+ (R04970, EC 1.3.1.10). Catalysed by enoyl-[acyl-carrier protein] reductase I: DM992_21850.

beta-Oxidation (module M00087, complete in this genome):
1. Palmitoyl-CoA <=> trans-Hexadec-2-enoyl-CoA. Palmitoyl-CoA + FAD <=> trans-Hexadec-2-enoyl-CoA + FADH2 (R01279, EC 1.3.8.7). Catalysed by acyl-CoA dehydrogenase: DM992_12800, DM992_19210, DM992_26975, DM992_36020.
2. trans-Hexadec-2-enoyl-CoA <=> (S)-3-Hydroxyhexadecanoyl-CoA. (S)-3-Hydroxyhexadecanoyl-CoA <=> trans-Hexadec-2-enoyl-CoA + H2O (R04738, EC 4.2.1.17). Catalysed by enoyl-CoA hydratase: DM992_01340.
3. (S)-3-Hydroxyhexadecanoyl-CoA <=> 3-Oxopalmitoyl-CoA. (S)-3-Hydroxyhexadecanoyl-CoA + NAD+ <=> 3-Oxopalmitoyl-CoA + NADH + H+ (R04737, EC 1.1.1.35). Catalysed by 3-hydroxyacyl-CoA dehydrogenase: DM992_05475, DM992_06350, DM992_11000.
4. 3-Oxopalmitoyl-CoA <=> Tetradecanoyl-CoA + Acetyl-CoA. Tetradecanoyl-CoA + Acetyl-CoA <=> CoA + 3-Oxopalmitoyl-CoA (R03991, EC 2.3.1.16). Catalysed by acetyl-CoA acyltransferase: DM992_06355.
5. Tetradecanoyl-CoA <=> trans-Tetradec-2-enoyl-CoA. Tetradecanoyl-CoA + FAD <=> trans-Tetradec-2-enoyl-CoA + FADH2 (R03990, EC 1.3.8.7). Catalysed by acyl-CoA dehydrogenase: DM992_12800, DM992_19210, DM992_26975, DM992_36020.
6. trans-Tetradec-2-enoyl-CoA <=> (S)-3-Hydroxytetradecanoyl-CoA. (S)-3-Hydroxytetradecanoyl-CoA <=> trans-Tetradec-2-enoyl-CoA + H2O (R04740, EC 4.2.1.17). Catalysed by enoyl-CoA hydratase: DM992_01340.
7. (S)-3-Hydroxytetradecanoyl-CoA <=> 3-Oxotetradecanoyl-CoA. (S)-3-Hydroxytetradecanoyl-CoA + NAD+ <=> 3-Oxotetradecanoyl-CoA + NADH (R04739, EC 1.1.1.35). Catalysed by 3-hydroxyacyl-CoA dehydrogenase: DM992_05475, DM992_06350, DM992_11000.
8. 3-Oxotetradecanoyl-CoA <=> Lauroyl-CoA + Acetyl-CoA. Lauroyl-CoA + Acetyl-CoA <=> CoA + 3-Oxotetradecanoyl-CoA (R03858, EC 2.3.1.16). Catalysed by acetyl-CoA acyltransferase: DM992_06355.
9. Lauroyl-CoA <=> 2-trans-Dodecenoyl-CoA. Lauroyl-CoA + FAD <=> 2-trans-Dodecenoyl-CoA + FADH2 (R03857, EC 1.3.8.7). Catalysed by acyl-CoA dehydrogenase: DM992_12800, DM992_19210, DM992_26975, DM992_36020.
10. 2-trans-Dodecenoyl-CoA <=> (S)-3-Hydroxydodecanoyl-CoA. (S)-3-Hydroxydodecanoyl-CoA <=> 2-trans-Dodecenoyl-CoA + H2O (R04170, EC 4.2.1.17). Catalysed by enoyl-CoA hydratase: DM992_01340.
11. (S)-3-Hydroxydodecanoyl-CoA <=> 3-Oxododecanoyl-CoA. (S)-3-Hydroxydodecanoyl-CoA + NAD+ <=> 3-Oxododecanoyl-CoA + NADH + H+ (R04741, EC 1.1.1.35). Catalysed by 3-hydroxyacyl-CoA dehydrogenase: DM992_05475, DM992_06350, DM992_11000.
12. 3-Oxododecanoyl-CoA <=> Decanoyl-CoA + Acetyl-CoA. Decanoyl-CoA + Acetyl-CoA <=> CoA + 3-Oxododecanoyl-CoA (R04742, EC 2.3.1.16). Catalysed by acetyl-CoA acyltransferase: DM992_06355.
13. Decanoyl-CoA <=> trans-Dec-2-enoyl-CoA. Decanoyl-CoA + FAD <=> trans-Dec-2-enoyl-CoA + FADH2 (R04754, EC 1.3.8.7). Catalysed by acyl-CoA dehydrogenase: DM992_12800, DM992_19210, DM992_26975, DM992_36020.
14. trans-Dec-2-enoyl-CoA <=> (S)-Hydroxydecanoyl-CoA. (S)-Hydroxydecanoyl-CoA <=> trans-Dec-2-enoyl-CoA + H2O (R04744, EC 4.2.1.17). Catalysed by enoyl-CoA hydratase: DM992_01340.
15. (S)-Hydroxydecanoyl-CoA <=> 3-Oxodecanoyl-CoA. (S)-Hydroxydecanoyl-CoA + NAD+ <=> 3-Oxodecanoyl-CoA + NADH + H+ (R04743, EC 1.1.1.35). Catalysed by 3-hydroxyacyl-CoA dehydrogenase: DM992_05475, DM992_06350, DM992_11000.
16. 3-Oxodecanoyl-CoA <=> Octanoyl-CoA + Acetyl-CoA. Octanoyl-CoA + Acetyl-CoA <=> CoA + 3-Oxodecanoyl-CoA (R03778, EC 2.3.1.16). Catalysed by acetyl-CoA acyltransferase: DM992_06355.
17. Octanoyl-CoA <=> trans-Oct-2-enoyl-CoA. Octanoyl-CoA + FAD <=> trans-Oct-2-enoyl-CoA + FADH2 (R03777, EC 1.3.8.7). Catalysed by acyl-CoA dehydrogenase: DM992_12800, DM992_19210, DM992_26975, DM992_36020.
18. trans-Oct-2-enoyl-CoA <=> (S)-3-Hydroxyoctanoyl-CoA. (S)-3-Hydroxyoctanoyl-CoA <=> trans-Oct-2-enoyl-CoA + H2O (R04746, EC 4.2.1.17). Catalysed by enoyl-CoA hydratase: DM992_01340.
19. (S)-3-Hydroxyoctanoyl-CoA <=> 3-Oxooctanoyl-CoA. (S)-3-Hydroxyoctanoyl-CoA + NAD+ <=> 3-Oxooctanoyl-CoA + NADH + H+ (R04745, EC 1.1.1.35). Catalysed by 3-hydroxyacyl-CoA dehydrogenase: DM992_05475, DM992_06350, DM992_11000.
20. 3-Oxooctanoyl-CoA <=> Hexanoyl-CoA + Acetyl-CoA. Hexanoyl-CoA + Acetyl-CoA <=> CoA + 3-Oxooctanoyl-CoA (R04747, EC 2.3.1.16). Catalysed by acetyl-CoA acyltransferase: DM992_06355.
21. Hexanoyl-CoA <=> trans-Hex-2-enoyl-CoA. Hexanoyl-CoA + FAD <=> trans-Hex-2-enoyl-CoA + FADH2 (R04751, EC 1.3.8.7). Catalysed by acyl-CoA dehydrogenase: DM992_12800, DM992_19210, DM992_26975, DM992_36020.
22. trans-Hex-2-enoyl-CoA <=> (S)-Hydroxyhexanoyl-CoA. (S)-Hydroxyhexanoyl-CoA <=> trans-Hex-2-enoyl-CoA + H2O (R04749, EC 4.2.1.17). Catalysed by enoyl-CoA hydratase: DM992_01340.
23. (S)-Hydroxyhexanoyl-CoA <=> 3-Oxohexanoyl-CoA. (S)-Hydroxyhexanoyl-CoA + NAD+ <=> 3-Oxohexanoyl-CoA + NADH + H+ (R04748, EC 1.1.1.35). Catalysed by 3-hydroxyacyl-CoA dehydrogenase: DM992_05475, DM992_06350, DM992_11000.
24. 3-Oxohexanoyl-CoA <=> Butanoyl-CoA + Acetyl-CoA. Acetyl-CoA + Butanoyl-CoA <=> CoA + 3-Oxohexanoyl-CoA (R01177, EC 2.3.1.16, 2.3.1.9). Catalysed by acetyl-CoA C-acetyltransferase: DM992_06085, DM992_11010, DM992_11065, DM992_11695, DM992_11725, DM992_13990, DM992_32545, DM992_32575, DM992_35340, DM992_36795; acetyl-CoA acyltransferase: DM992_06355.
25. Butanoyl-CoA <=> Crotonoyl-CoA. Butanoyl-CoA + FAD <=> FADH2 + Crotonoyl-CoA (R01175, EC 1.3.8.7). Catalysed by acyl-CoA dehydrogenase: DM992_12800, DM992_19210, DM992_26975, DM992_36020.
26. Crotonoyl-CoA <=> (S)-3-Hydroxybutanoyl-CoA. (S)-3-Hydroxybutanoyl-CoA <=> Crotonoyl-CoA + H2O (R03026, EC 4.2.1.150, 4.2.1.17). Catalysed by enoyl-CoA hydratase: DM992_01340; short-chain-enoyl-CoA hydratase: DM992_22085.
27. (S)-3-Hydroxybutanoyl-CoA <=> Acetoacetyl-CoA. (S)-3-Hydroxybutanoyl-CoA + NAD+ <=> Acetoacetyl-CoA + NADH + H+ (R01975, EC 1.1.1.35). Catalysed by 3-hydroxyacyl-CoA dehydrogenase: DM992_05475, DM992_06350, DM992_11000.
28. Acetoacetyl-CoA <=> Acetyl-CoA. 2 Acetyl-CoA <=> CoA + Acetoacetyl-CoA (R00238, EC 2.3.1.16, 2.3.1.9). Catalysed by acetyl-CoA C-acetyltransferase: DM992_06085, DM992_11010, DM992_11065, DM992_11695, DM992_11725, DM992_13990, DM992_32545, DM992_32575, DM992_35340, DM992_36795; acetyl-CoA acyltransferase: DM992_06355.

Citrate cycle (TCA cycle, Krebs cycle) (module M00009, complete in this genome):
1. Acetyl-CoA + Oxaloacetate <=> Citrate. Citrate + CoA <=> Acetyl-CoA + H2O + Oxaloacetate (R00351, EC 2.3.3.1, 2.3.3.5). Catalysed by citrate synthase: DM992_07420, gltA (DM992_30545); 2-methylcitrate synthase: DM992_25135.
2. Citrate <=> Isocitrate. Citrate <=> cis-Aconitate + H2O (R01325, EC 4.2.1.3). Catalysed by aconitate hydratase: acnA (DM992_30490); aconitate hydratase 2 / 2-methylisocitrate dehydratase: acnB (DM992_31265). Then: Isocitrate <=> cis-Aconitate + H2O (R01900, EC 4.2.1.3). Catalysed by aconitate hydratase: acnA; aconitate hydratase 2 / 2-methylisocitrate dehydratase: acnB. Alternatively: Citrate <=> Isocitrate (R01324, EC 4.2.1.3). Catalysed by aconitate hydratase: acnA; aconitate hydratase 2 / 2-methylisocitrate dehydratase: acnB.
3. Isocitrate <=> 2-Oxoglutarate. Isocitrate + NADP+ <=> Oxalosuccinate + NADPH + H+ (R01899, EC 1.1.1.42). Catalysed by isocitrate dehydrogenase: DM992_07470, DM992_07475. Then: Oxalosuccinate <=> 2-Oxoglutarate + CO2 (R00268, EC 1.1.1.42). Catalysed by isocitrate dehydrogenase: DM992_07470, DM992_07475. Alternatively: Isocitrate + NADP+ <=> 2-Oxoglutarate + CO2 + NADPH + H+ (R00267, EC 1.1.1.42). Catalysed by isocitrate dehydrogenase: DM992_07470, DM992_07475.
4. 2-Oxoglutarate + Enzyme N6-(lipoyl)lysine => [Dihydrolipoyllysine-residue succinyltransferase] S-succinyldihydrolipoyllysine. 2-Oxoglutarate + Thiamin diphosphate <=> 3-Carboxy-1-hydroxypropyl-ThPP + CO2 (R00621, EC 1.2.4.2). Catalysed by 2-oxoglutarate dehydrogenase E1 component: sucA (DM992_13660). Then: 3-Carboxy-1-hydroxypropyl-ThPP + Enzyme N6-(lipoyl)lysine <=> [Dihydrolipoyllysine-residue succinyltransferase] S-succinyldihydrolipoyllysine + Thiamin diphosphate (R03316, EC 1.2.4.2). Catalysed by 2-oxoglutarate dehydrogenase E1 component: sucA. Alternatively: 2-Oxoglutarate + Enzyme N6-(lipoyl)lysine <=> [Dihydrolipoyllysine-residue succinyltransferase] S-succinyldihydrolipoyllysine + CO2 (R01700, EC 1.2.4.2). Catalysed by 2-oxoglutarate dehydrogenase E1 component: sucA.
5. [Dihydrolipoyllysine-residue succinyltransferase] S-succinyldihydrolipoyllysine => Succinyl-CoA + Enzyme N6-(dihydrolipoyl)lysine. Succinyl-CoA + Enzyme N6-(dihydrolipoyl)lysine <=> CoA + [Dihydrolipoyllysine-residue succinyltransferase] S-succinyldihydrolipoyllysine (R02570, EC 2.3.1.61). Catalysed by 2-oxoglutarate dehydrogenase E2 component (dihydrolipoamide succinyltransferase): DM992_13655.
6. Enzyme N6-(dihydrolipoyl)lysine <=> Enzyme N6-(lipoyl)lysine. Enzyme N6-(dihydrolipoyl)lysine + NAD+ <=> Enzyme N6-(lipoyl)lysine + NADH + H+ (R07618, EC 1.8.1.4). Catalysed by dihydrolipoyl dehydrogenase: lpdA (DM992_09560), lpdA (DM992_13650), lpdA (DM992_15360).
7. Succinyl-CoA <=> Succinate. ATP + Succinate + CoA <=> ADP + Orthophosphate + Succinyl-CoA (R00405, EC 6.2.1.5). Catalysed by succinyl-CoA synthetase alpha subunit: DM992_06745; succinyl-CoA synthetase beta subunit: DM992_06740. Alternatively: Succinyl-CoA + Acetate <=> Acetyl-CoA + Succinate (R10343, EC 2.8.3.18). Catalysed by succinyl-CoA:acetate CoA-transferase: DM992_19590.
8. Succinate <=> Fumarate. Quinone + Succinate <=> Hydroquinone + Fumarate (R02164, EC 1.3.5.1). Catalysed by succinate dehydrogenase flavoprotein subunit: DM992_30530; succinate dehydrogenase iron-sulfur subunit: sdhB (DM992_30535); succinate dehydrogenase cytochrome b subunit: sdhC (DM992_30520); succinate dehydrogenase membrane anchor subunit: sdhD (DM992_30525).
9. Fumarate <=> (S)-Malate. (S)-Malate <=> Fumarate + H2O (R01082, EC 4.2.1.2). Catalysed by fumarate hydratase, class I: DM992_09130; fumarate hydratase, class II: fumC (DM992_16165), fumC (DM992_40140).
10. (S)-Malate <=> Oxaloacetate. (S)-Malate + NAD+ <=> Oxaloacetate + NADH + H+ (R00342, EC 1.1.1.37). Catalysed by malate dehydrogenase: DM992_30510. Alternatively: (S)-Malate + Quinone <=> Oxaloacetate + Hydroquinone (R00361, EC 1.1.5.4). Catalysed by malate dehydrogenase (quinone): mqo (DM992_27120).

Tetrahydrofolate biosynthesis, GTP => THF (module M00126, complete in this genome):
1. GTP <=> Formamidopyrimidine nucleoside triphosphate. GTP + H2O <=> Formamidopyrimidine nucleoside triphosphate (R00428, EC 3.5.4.16). Catalysed by GTP cyclohydrolase IA: folE (DM992_26225); GTP cyclohydrolase IB: DM992_30200.
2. Formamidopyrimidine nucleoside triphosphate <=> 2,5-Diaminopyrimidine nucleoside triphosphate. Formamidopyrimidine nucleoside triphosphate + H2O <=> 2,5-Diaminopyrimidine nucleoside triphosphate + Formate (R05046, EC 3.5.4.16). Catalysed by GTP cyclohydrolase IA: folE; GTP cyclohydrolase IB: DM992_30200.
3. 2,5-Diaminopyrimidine nucleoside triphosphate <=> 2,5-Diamino-6-(5'-triphosphoryl-3',4'-trihydroxy-2'-oxopentyl)-amino-4-oxopyrimidine (R05048, EC 3.5.4.16). Catalysed by GTP cyclohydrolase IA: folE; GTP cyclohydrolase IB: DM992_30200.
4. 2,5-Diamino-6-(5'-triphosphoryl-3',4'-trihydroxy-2'-oxopentyl)-amino-4-oxopyrimidine <=> 7,8-Dihydroneopterin 3'-triphosphate. 7,8-Dihydroneopterin 3'-triphosphate + H2O <=> 2,5-Diamino-6-(5'-triphosphoryl-3',4'-trihydroxy-2'-oxopentyl)-amino-4-oxopyrimidine (R04639, EC 3.5.4.16). Catalysed by GTP cyclohydrolase IA: folE; GTP cyclohydrolase IB: DM992_30200.
5. 7,8-Dihydroneopterin 3'-triphosphate <=> Dihydroneopterin phosphate. 7,8-Dihydroneopterin 3'-triphosphate + H2O <=> Dihydroneopterin phosphate + Diphosphate (R04638, EC 3.6.1.67). Catalysed by dihydroneopterin triphosphate diphosphatase: DM992_06330.
6. Dihydroneopterin phosphate <=> 7,8-Dihydroneopterin. Reaction R04621. No gene is listed for this step.
7. 7,8-Dihydroneopterin <=> 6-(Hydroxymethyl)-7,8-dihydropterin. 7,8-Dihydroneopterin <=> Glycolaldehyde + 6-(Hydroxymethyl)-7,8-dihydropterin (R03504, EC 4.1.2.25). Catalysed by 7,8-dihydroneopterin aldolase/epimerase/oxygenase: DM992_04955, DM992_23470.
8. 6-(Hydroxymethyl)-7,8-dihydropterin <=> 6-Hydroxymethyl-7,8-dihydropterin diphosphate. ATP + 6-(Hydroxymethyl)-7,8-dihydropterin <=> AMP + 6-Hydroxymethyl-7,8-dihydropterin diphosphate (R03503, EC 2.7.6.3). Catalysed by 2-amino-4-hydroxy-6-hydroxymethyldihydropteridine diphosphokinase: folK (DM992_00215).
9. From the product of step 7: 6-(Hydroxymethyl)-7,8-dihydropterin <=> Dihydropteroate. 6-(Hydroxymethyl)-7,8-dihydropterin + 4-Aminobenzoate <=> Dihydropteroate + H2O (R03066, EC 2.5.1.15). Catalysed by dihydropteroate synthase: folP (DM992_15100).
10. From the product of step 8: 6-Hydroxymethyl-7,8-dihydropterin diphosphate <=> Dihydropteroate. 6-Hydroxymethyl-7,8-dihydropterin diphosphate + 4-Aminobenzoate <=> Diphosphate + Dihydropteroate (R03067, EC 2.5.1.15). Catalysed by dihydropteroate synthase: folP.
11. Dihydropteroate <=> Dihydrofolate. ATP + Dihydropteroate + L-Glutamate <=> ADP + Orthophosphate + Dihydrofolate (R02237, EC 6.3.2.12, 6.3.2.17). Catalysed by dihydrofolate synthase / folylpolyglutamate synthase: DM992_30695.
12. Dihydrofolate <=> Tetrahydrofolate. Tetrahydrofolate + NAD+ <=> Dihydrofolate + NADH + H+ (R00936, EC 1.5.1.3). Catalysed by dihydrofolate reductase: DM992_16200. Alternatively: Tetrahydrofolate + NADP+ <=> Dihydrofolate + NADPH + H+ (R00939, EC 1.5.1.3). Catalysed by dihydrofolate reductase: DM992_16200.

De novo purine biosynthesis, PRPP + glutamine => IMP (module M00048, complete in this genome):
1. 5-Phospho-alpha-D-ribose 1-diphosphate + L-Glutamine <=> 5-Phosphoribosylamine. 5-Phosphoribosylamine + Diphosphate + L-Glutamate <=> L-Glutamine + 5-Phospho-alpha-D-ribose 1-diphosphate + H2O (R01072, EC 2.4.2.14). Catalysed by amidophosphoribosyltransferase: DM992_30710.
2. 5-Phosphoribosylamine <=> 5'-Phosphoribosylglycinamide. ATP + 5-Phosphoribosylamine + Glycine <=> ADP + Orthophosphate + 5'-Phosphoribosylglycinamide (R04144, EC 6.3.4.13). Catalysed by phosphoribosylamine---glycine ligase: DM992_08575.
3. 5'-Phosphoribosylglycinamide <=> 5'-Phosphoribosyl-N-formylglycinamide. 10-Formyltetrahydrofolate + 5'-Phosphoribosylglycinamide <=> Tetrahydrofolate + 5'-Phosphoribosyl-N-formylglycinamide (R04325, EC 2.1.2.2). Catalysed by phosphoribosylglycinamide formyltransferase 1: DM992_07550. Alternatively: Formate + ATP + 5'-Phosphoribosylglycinamide <=> ADP + Orthophosphate + 5'-Phosphoribosyl-N-formylglycinamide (R06974, EC 6.3.1.21). Catalysed by phosphoribosylglycinamide formyltransferase 2: DM992_08450.
4. 5'-Phosphoribosyl-N-formylglycinamide <=> 2-(Formamido)-N1-(5'-phosphoribosyl)acetamidine. ATP + 5'-Phosphoribosyl-N-formylglycinamide + L-Glutamine + H2O <=> ADP + Orthophosphate + 2-(Formamido)-N1-(5'-phosphoribosyl)acetamidine + L-Glutamate (R04463, EC 6.3.5.3). Catalysed by phosphoribosylformylglycinamidine synthase: DM992_10955.
5. 2-(Formamido)-N1-(5'-phosphoribosyl)acetamidine <=> Aminoimidazole ribotide. ATP + 2-(Formamido)-N1-(5'-phosphoribosyl)acetamidine <=> ADP + Orthophosphate + Aminoimidazole ribotide (R04208, EC 6.3.3.1). Catalysed by phosphoribosylformylglycinamidine cyclo-ligase: DM992_00195.
6. Aminoimidazole ribotide <=> 5-Carboxyamino-1-(5-phospho-D-ribosyl)imidazole. ATP + Aminoimidazole ribotide + HCO3- <=> ADP + Orthophosphate + 5-Carboxyamino-1-(5-phospho-D-ribosyl)imidazole (R07404, EC 6.3.4.18). Catalysed by 5-(carboxyamino)imidazole ribonucleotide synthase: DM992_06855.
7. 5-Carboxyamino-1-(5-phospho-D-ribosyl)imidazole <=> 1-(5-Phospho-D-ribosyl)-5-amino-4-imidazolecarboxylate (R07405, EC 5.4.99.18). Catalysed by 5-(carboxyamino)imidazole ribonucleotide mutase: purE (DM992_06850).
8. 1-(5-Phospho-D-ribosyl)-5-amino-4-imidazolecarboxylate <=> 1-(5'-Phosphoribosyl)-5-amino-4-(N-succinocarboxamide)-imidazole. ATP + 1-(5-Phospho-D-ribosyl)-5-amino-4-imidazolecarboxylate + L-Aspartate <=> ADP + Orthophosphate + 1-(5'-Phosphoribosyl)-5-amino-4-(N-succinocarboxamide)-imidazole (R04591, EC 6.3.2.6). Catalysed by phosphoribosylaminoimidazole-succinocarboxamide synthase: DM992_06845.
9. 1-(5'-Phosphoribosyl)-5-amino-4-(N-succinocarboxamide)-imidazole <=> 1-(5'-Phosphoribosyl)-5-amino-4-imidazolecarboxamide. 1-(5'-Phosphoribosyl)-5-amino-4-(N-succinocarboxamide)-imidazole <=> Fumarate + 1-(5'-Phosphoribosyl)-5-amino-4-imidazolecarboxamide (R04559, EC 4.3.2.2). Catalysed by adenylosuccinate lyase: DM992_00675.
10. 1-(5'-Phosphoribosyl)-5-amino-4-imidazolecarboxamide <=> 1-(5'-Phosphoribosyl)-5-formamido-4-imidazolecarboxamide. 10-Formyltetrahydrofolate + 1-(5'-Phosphoribosyl)-5-amino-4-imidazolecarboxamide <=> Tetrahydrofolate + 1-(5'-Phosphoribosyl)-5-formamido-4-imidazolecarboxamide (R04560, EC 2.1.2.3). Catalysed by phosphoribosylaminoimidazolecarboxamide formyltransferase / IMP cyclohydrolase: purH (DM992_00545).
11. 1-(5'-Phosphoribosyl)-5-formamido-4-imidazolecarboxamide <=> IMP. IMP + H2O <=> 1-(5'-Phosphoribosyl)-5-formamido-4-imidazolecarboxamide (R01127, EC 3.5.4.10). Catalysed by phosphoribosylaminoimidazolecarboxamide formyltransferase / IMP cyclohydrolase: purH.

Pentose phosphate pathway (Pentose phosphate cycle) (module M00004, complete in this genome):
1. beta-D-Glucose 6-phosphate <=> D-Glucono-1,5-lactone 6-phosphate. beta-D-Glucose 6-phosphate + NADP+ <=> D-Glucono-1,5-lactone 6-phosphate + NADPH + H+ (R02736, EC 1.1.1.363, 1.1.1.49). Catalysed by glucose-6-phosphate 1-dehydrogenase: zwf (DM992_16830), zwf (DM992_24570). Alternatively: beta-D-Glucose 6-phosphate + NAD+ <=> D-Glucono-1,5-lactone 6-phosphate + NADH + H+ (R10907, EC 1.1.1.363). Catalysed by glucose-6-phosphate 1-dehydrogenase: zwf.
2. D-Glucono-1,5-lactone 6-phosphate <=> 6-Phospho-D-gluconate. D-Glucono-1,5-lactone 6-phosphate + H2O <=> 6-Phospho-D-gluconate (R02035, EC 3.1.1.31). Catalysed by 6-phosphogluconolactonase: pgl (DM992_16835); 6-phosphogluconolactonase: DM992_08435, DM992_09235, DM992_34495.
3. 6-Phospho-D-gluconate <=> D-Ribulose 5-phosphate. 6-Phospho-D-gluconate + NADP+ <=> D-Ribulose 5-phosphate + CO2 + NADPH + H+ (R01528, EC 1.1.1.44). Catalysed by 6-phosphogluconate dehydrogenase: DM992_30380. Alternatively: 6-Phospho-D-gluconate + NAD+ <=> D-Ribulose 5-phosphate + CO2 + NADH + H+ (R10221, EC 1.1.1.343). Catalysed by 6-phosphogluconate dehydrogenase: DM992_30380.
